IMPSYN-HIGH-HCO3 in an organism or community that the file does not name
Subsystem of GCA_000011065.1 (dienerlab/2026_strain_course), a genome-scale metabolic model of an organism or community that the file does not name. It holds 5 reactions and 3 genes.

1. N6-(1,2-dicarboxyethyl)AMP AMP-lyase (fumarate-forming), EC 4.3.2.2
   Adenylosuccinate <-> AMP + Fumarate  (cytosol)
   Genes: AE015928_1_3974

2. 1-(5'-Phosphoribosyl)-5-amino-4-(N-succinocarboxamide)-imidazole AMP-lyase, EC 4.3.2.2
   SAICAR <-> H+ + Fumarate + AICAR  (cytosol)
   Genes: AE015928_1_3974

3. 10-Formyltetrahydrofolate:5'-phosphoribosyl-5-amino-4-imidazolecarboxamide formyltransferase, EC 2.1.2.3
   10-Formyltetrahydrofolate + AICAR <-> Tetrahydrofolate + FAICAR  (cytosol)
   Genes: AE015928_1_3915

4. IMP 1,2-hydrolase (decyclizing), EC 3.5.4.10
   H2O + IMP <-> FAICAR  (cytosol)
   Genes: AE015928_1_3915

5. 1-(5-Phosphoribosyl)-5-amino-4-carboxyimidazole:L-aspartate ligase (ADP-forming), EC 6.3.2.6
   ATP + L-Aspartate + 5'-Phosphoribosyl-4-carboxy-5-aminoimidazole -> H+ + ADP + Phosphate + SAICAR  (cytosol)
   Genes: AE015928_1_4327

Genes: AE015928_1_3974, AE015928_1_3915, AE015928_1_4327